glucosinolate biosynthesis from homomethionine in an organism or community that the file does not name
Subsystem of 382_genome (pavan-kumar-s/community_modelling), a genome-scale metabolic model of an organism or community that the file does not name. It holds 7 reactions and 4 genes.

reaction | equation | compartment | EC | gene rule | PMID
L-Cysteine hydrogen-sulfide-lyase (deaminating; pyruvate-forming) | H2O + L-Cysteine -> H+ + Pyruvate + NH3 + H2S | cytosol | 4.4.1.13, 4.4.1.6, 4.4.1.8 | NODE_1_1687037_1688221 or NODE_1_193920_195086 or NODE_1_2706563_2707720 or NODE_1_1459050_1457899 | -
L-Cystine L-Cysteine-lyase (deaminating) | H2O + L-Cystine <-> Pyruvate + NH3 + Thiocysteine | cytosol | 4.4.1.13, 4.4.1.6, 4.4.1.8 | NODE_1_1687037_1688221 or NODE_1_193920_195086 or NODE_1_2706563_2707720 or NODE_1_1459050_1457899 | -
Cystathionine L-homocysteine-lyase (deaminating) | H2O + Cystathionine -> Pyruvate + NH3 + Homocysteine | cytosol | 4.4.1.13, 4.4.1.6, 4.4.1.8 | NODE_1_1687037_1688221 or NODE_1_193920_195086 or NODE_1_2706563_2707720 or NODE_1_1459050_1457899 | -
Selenocystathionine L-homocysteine-lyase (deaminating) | H2O + Selenocystathionine -> Pyruvate + NH3 + Selenohomocysteine | cytosol | 4.4.1.13, 4.4.1.6, 4.4.1.8 | NODE_1_1687037_1688221 or NODE_1_193920_195086 or NODE_1_2706563_2707720 or NODE_1_1459050_1457899 | -
S-Alkyl-L-cysteine alkylthiol-lyase (deaminating) | H2O + H+ + S-Alkyl-L-cysteine -> Pyruvate + NH3 + Alkyl thiol | cytosol | 4.4.1.13, 4.4.1.6, 4.4.1.8 | NODE_1_1687037_1688221 or NODE_1_193920_195086 or NODE_1_2706563_2707720 or NODE_1_1459050_1457899 | -
RS-CH2-CH(NH3+)COO- thiol-lyase (deaminating) | H2O + H+ + S-Aryl-L-cysteine -> Pyruvate + NH3 + RSH | cytosol | 4.4.1.13, 4.4.1.6, 4.4.1.8 | NODE_1_1687037_1688221 or NODE_1_193920_195086 or NODE_1_2706563_2707720 or NODE_1_1459050_1457899 | -
L-cystathionine L-homocysteine-lyase (deaminating; pyruvate-forming) | H2O + (2R)-2-azaniumyl-4-{[(2R)-2-azaniumyl-2-carboxylatoethyl]sulfanyl}butanoate -> Pyruvate + NH3 + Homocysteine | cytosol | 4.4.1.13, 4.4.1.6, 4.4.1.8 | NODE_1_1687037_1688221 or NODE_1_193920_195086 or NODE_1_2706563_2707720 or NODE_1_1459050_1457899 | -

Genes: NODE_1_1687037_1688221, NODE_1_193920_195086, NODE_1_2706563_2707720, NODE_1_1459050_1457899